Pathway: Metabolic pathways - Methanobacterium sp. MB1 (part 3 of 4)
KEGG pathway meth01100
Organism: Methanobacterium sp. MB1 (Prokaryotes > Archaea > Methanobacteriota > Methanobacterium)
The steps and any description are KEGG's general ones. This genome's genes are matched to them by orthology.

Coenzyme A biosynthesis, archaea, 2-oxoisovalerate => 4-phosphopantoate => CoA (module M00914, partly present):
(7) Pantetheine 4'-phosphate <=> Dephospho-CoA. ATP + Pantetheine 4'-phosphate <=> Diphosphate + Dephospho-CoA (R03035, EC 2.7.7.3). Catalysed by pantetheine-phosphate adenylyltransferase: coaD (MBMB1_1257).
(8) Dephospho-CoA <=> CoA. GTP + Dephospho-CoA <=> GDP + CoA (R12608, EC 2.7.1.237). Catalysed by GTP-dependent dephospho-CoA kinase: MBMB1_1384.

Shikimate pathway, phosphoenolpyruvate + erythrose-4P => chorismate (module M00022, partly present):
(1) Phosphoenolpyruvate + D-Erythrose 4-phosphate <=> 2-Dehydro-3-deoxy-D-arabino-heptonate 7-phosphate. Reaction R01826. No gene is listed for this step.
(2) 2-Dehydro-3-deoxy-D-arabino-heptonate 7-phosphate <=> 3-Dehydroquinate. Reaction R03083. No gene is listed for this step.
(3) 3-Dehydroquinate <=> 3-Dehydroshikimate. 3-Dehydroquinate <=> 3-Dehydroshikimate + H2O (R03084, EC 4.2.1.10). Catalysed by 3-dehydroquinate dehydratase I: aroD (MBMB1_1354).
(4) 3-Dehydroshikimate <=> Shikimate. Shikimate + NADP+ <=> 3-Dehydroshikimate + NADPH + H+ (R02413, EC 1.1.1.25). Catalysed by shikimate dehydrogenase: aroE (MBMB1_1360).
(5) Shikimate <=> Shikimate 3-phosphate. ATP + Shikimate <=> ADP + Shikimate 3-phosphate (R02412, EC 2.7.1.71). Catalysed by shikimate kinase: aroK (MBMB1_0733).
(6) Shikimate 3-phosphate <=> 5-O-(1-Carboxyvinyl)-3-phosphoshikimate. Phosphoenolpyruvate + Shikimate 3-phosphate <=> Orthophosphate + 5-O-(1-Carboxyvinyl)-3-phosphoshikimate (R03460, EC 2.5.1.19). Catalysed by 3-phosphoshikimate 1-carboxyvinyltransferase: aroA (MBMB1_0855).
(7) 5-O-(1-Carboxyvinyl)-3-phosphoshikimate <=> Chorismate. 5-O-(1-Carboxyvinyl)-3-phosphoshikimate <=> Chorismate + Orthophosphate (R01714, EC 4.2.3.5). Catalysed by chorismate synthase: aroC (MBMB1_1205).

Pyrimidine deoxyribonucleotide biosynthesis, UDP => dTTP (module M00938, partly present):
(1) UDP <=> dUDP. Reaction R02018. No gene is listed for this step.
(2) dUDP <=> dUTP. ATP + dUDP <=> ADP + dUTP (R02331, EC 2.7.4.6). Catalysed by nucleoside-diphosphate kinase: ndk.
(3) dUTP <=> dUMP. dUTP + H2O <=> dUMP + Diphosphate (R02100, EC 3.6.1.23). Catalysed by dUTP diphosphatase: dut (MBMB1_1472).
(4) dUMP <=> dTMP. dUMP + 5,10-Methylenetetrahydrofolate <=> Dihydrofolate + dTMP (R02101, EC 2.1.1.45). Catalysed by thymidylate synthase: thyA (MBMB1_0536).
(5) dTMP <=> dTDP. ATP + dTMP <=> ADP + dTDP (R02094, EC 2.7.4.9). Catalysed by dTMP kinase: tmk (MBMB1_1500), MBMB1_1502.
(6) dTDP <=> dTTP. ATP + dTDP <=> ADP + dTTP (R02093, EC 2.7.4.6). Catalysed by nucleoside-diphosphate kinase: ndk.

Riboflavin biosynthesis, fungi, GTP => riboflavin/FMN/FAD (module M00911, partly present):
(1) GTP <=> 2,5-Diamino-6-(5-phospho-D-ribosylamino)pyrimidin-4(3H)-one. Reaction R00425. No gene is listed for this step.
(2) 2,5-Diamino-6-(5-phospho-D-ribosylamino)pyrimidin-4(3H)-one => 2,5-Diamino-6-(5-phospho-D-ribitylamino)pyrimidin-4(3H)-one. 2,5-Diamino-6-(5-phospho-D-ribosylamino)pyrimidin-4(3H)-one + NADH + H+ <=> 2,5-Diamino-6-(5-phospho-D-ribitylamino)pyrimidin-4(3H)-one + NAD+ (R09375, EC 1.1.1.302). Catalysed by 2,5-diamino-6-(ribosylamino)-4(3H)-pyrimidinone 5'-phosphate reductase: MBMB1_0612, MBMB1_1846. Alternatively: 2,5-Diamino-6-(5-phospho-D-ribosylamino)pyrimidin-4(3H)-one + NADPH + H+ <=> 2,5-Diamino-6-(5-phospho-D-ribitylamino)pyrimidin-4(3H)-one + NADP+ (R09376, EC 1.1.1.302). Catalysed by 2,5-diamino-6-(ribosylamino)-4(3H)-pyrimidinone 5'-phosphate reductase: MBMB1_0612, MBMB1_1846.
(3) 2,5-Diamino-6-(5-phospho-D-ribitylamino)pyrimidin-4(3H)-one <=> 5-Amino-6-(5'-phospho-D-ribitylamino)uracil. Reaction R09377. No gene is listed for this step.
(4) 5-Amino-6-(5'-phospho-D-ribitylamino)uracil <=> 5-Amino-6-(1-D-ribitylamino)uracil. Reaction R07280. No gene is listed for this step.
(5) New starting compound: D-Ribulose 5-phosphate <=> L-3,4-Dihydroxybutan-2-one 4-phosphate. D-Ribulose 5-phosphate <=> L-3,4-Dihydroxybutan-2-one 4-phosphate + Formate (R07281, EC 4.1.99.12). Catalysed by 3,4-dihydroxy 2-butanone 4-phosphate synthase: ribB (MBMB1_0034).
(6) 5-Amino-6-(1-D-ribitylamino)uracil + L-3,4-Dihydroxybutan-2-one 4-phosphate <=> 6,7-Dimethyl-8-(D-ribityl)lumazine. 5-Amino-6-(1-D-ribitylamino)uracil + L-3,4-Dihydroxybutan-2-one 4-phosphate <=> 6,7-Dimethyl-8-(D-ribityl)lumazine + 2 H2O + Orthophosphate (R04457, EC 2.5.1.78). Catalysed by 6,7-dimethyl-8-ribityllumazine synthase: ribH (MBMB1_1950).
(7) 6,7-Dimethyl-8-(D-ribityl)lumazine <=> Riboflavin. 2 6,7-Dimethyl-8-(D-ribityl)lumazine <=> Riboflavin + 5-Amino-6-(1-D-ribitylamino)uracil (R00066, EC 2.5.1.9). Catalysed by riboflavin synthase: ribC (MBMB1_0538).
(8) Riboflavin <=> FMN. Reaction R00549. No gene is listed for this step.
(9) FMN <=> FAD. ATP + FMN <=> Diphosphate + FAD (R00161, EC 2.7.7.2). Catalysed by FAD synthetase: ribL (MBMB1_0683).

Methanofuran biosynthesis (module M00935, partly present):
(1) D-Glyceraldehyde 3-phosphate <=> (5-Formylfuran-3-yl)methyl phosphate. (5-Formylfuran-3-yl)methyl phosphate + Orthophosphate + 2 H2O <=> 2 D-Glyceraldehyde 3-phosphate (R10935, EC 4.2.3.153). Catalysed by (5-formylfuran-3-yl)methyl phosphate synthase: MBMB1_0925.
(2) (5-Formylfuran-3-yl)methyl phosphate <=> [5-(Aminomethyl)furan-3-yl]methyl phosphate. Reaction R11038. No gene is listed for this step.
(3) [5-(Aminomethyl)furan-3-yl]methyl phosphate <=> [5-(Aminomethyl)furan-3-yl]methyl diphosphate. [5-(Aminomethyl)furan-3-yl]methyl phosphate + ATP <=> [5-(Aminomethyl)furan-3-yl]methyl diphosphate + ADP (R11039, EC 2.7.4.31). Catalysed by 5-(aminomethyl)-3-furanmethanol phosphate kinase: MBMB1_1572.
(4) New starting compound: L-Tyrosine <=> Tyramine. L-Tyrosine <=> Tyramine + CO2 (R00736, EC 4.1.1.25). Catalysed by tyrosine decarboxylase / aspartate 1-decarboxylase: mfnA (MBMB1_1647).
(5) Tyramine <=> gamma-Glutamyltyramine. ATP + Tyramine + L-Glutamate <=> ADP + Orthophosphate + gamma-Glutamyltyramine (R10902, EC 6.3.4.24). Catalysed by tyramine---L-glutamate ligase: MBMB1_0690.
(6) [5-(Aminomethyl)furan-3-yl]methyl diphosphate + gamma-Glutamyltyramine <=> (4-{4-[2-(gamma-L-Glutamylamino)ethyl]phenoxymethyl}furan-2-yl)methanamine. [5-(Aminomethyl)furan-3-yl]methyl diphosphate + gamma-Glutamyltyramine <=> (4-{4-[2-(gamma-L-Glutamylamino)ethyl]phenoxymethyl}furan-2-yl)methanamine + Diphosphate (R11040, EC 2.5.1.131). Catalysed by (4-(4-[2-(gamma-L-glutamylamino)ethyl]phenoxymethyl)furan-2-yl)methanamine synthase: MBMB1_0691.

Guanine ribonucleotide biosynthesis, IMP => GDP,GTP (module M00050, partly present):
(1) IMP <=> Xanthosine 5'-phosphate. IMP + NAD+ + H2O <=> Xanthosine 5'-phosphate + NADH + H+ (R01130, EC 1.1.1.205). Catalysed by IMP dehydrogenase: guaB (MBMB1_0924).
(2) Xanthosine 5'-phosphate <=> GMP. ATP + Xanthosine 5'-phosphate + Ammonia <=> AMP + Diphosphate + GMP (R01230, EC 6.3.5.2). Catalysed by GMP synthase (glutamine-hydrolysing): guaAB (MBMB1_0343), guaAA (MBMB1_0344). Alternatively: ATP + Xanthosine 5'-phosphate + L-Glutamine + H2O <=> AMP + Diphosphate + GMP + L-Glutamate (R01231, EC 6.3.5.2). Catalysed by GMP synthase (glutamine-hydrolysing): guaAB, guaAA.
(3) GMP <=> GDP. Reaction R00332. No gene is listed for this step.
(4) GDP <=> GTP. ATP + GDP <=> ADP + GTP (R00330, EC 2.7.4.6). Catalysed by nucleoside-diphosphate kinase: ndk.

Deoxyribonucleotide biosynthesis, ADP/GDP/CDP/UDP => dATP/dGTP/dCTP/dUTP (module M00053, partly present):
(1) ADP <=> dADP. Reaction R02017. No gene is listed for this step.
(2) dADP <=> dATP. ATP + dADP <=> ADP + dATP (R01137, EC 2.7.4.6). Catalysed by nucleoside-diphosphate kinase: ndk.
(3) New starting compound: GDP <=> dGDP. Reaction R02019. No gene is listed for this step.
(4) dGDP <=> dGTP. ATP + dGDP <=> ADP + dGTP (R01857, EC 2.7.4.6). Catalysed by nucleoside-diphosphate kinase: ndk.
(5) New starting compound: CDP <=> dCDP. Reaction R02024. No gene is listed for this step.
(6) dCDP <=> dCTP. ATP + dCDP <=> ADP + dCTP (R02326, EC 2.7.4.6). Catalysed by nucleoside-diphosphate kinase: ndk.
(7) New starting compound: UDP <=> dUDP. Reaction R02018. No gene is listed for this step.
(8) dUDP <=> dUTP. Reaction R02331 (ndk), as in step 2 of module M00938.

Phenylalanine biosynthesis, chorismate => phenylpyruvate => phenylalanine (module M00024, partly present):
(1) Chorismate <=> Prephenate (R01715, EC 5.4.99.5). Catalysed by chorismate mutase: MBMB1_0734.
(2) Prephenate <=> Phenylpyruvate. Prephenate <=> Phenylpyruvate + H2O + CO2 (R01373, EC 4.2.1.51). Catalysed by prephenate dehydratase: pheA (MBMB1_1774).
(3) Phenylpyruvate <=> L-Phenylalanine. L-Phenylalanine + 2-Oxoglutarate <=> Phenylpyruvate + L-Glutamate (R00694, EC 2.6.1.1, 2.6.1.9). Catalysed by aspartate aminotransferase: MBMB1_1259, MBMB1_1394; histidinol-phosphate aminotransferase: hisC.

Tyrosine biosynthesis, chorismate => HPP => tyrosine (module M00025, partly present):
(1) Chorismate <=> Prephenate. Reaction R01715 (MBMB1_0734), as in step 1 of module M00024.
(2) Prephenate <=> 3-(4-Hydroxyphenyl)pyruvate. Prephenate + NAD+ <=> 3-(4-Hydroxyphenyl)pyruvate + CO2 + NADH + H+ (R01728, EC 1.3.1.12). Catalysed by prephenate dehydrogenase: MBMB1_0282.
(3) 3-(4-Hydroxyphenyl)pyruvate <=> L-Tyrosine. L-Tyrosine + 2-Oxoglutarate <=> 3-(4-Hydroxyphenyl)pyruvate + L-Glutamate (R00734, EC 2.6.1.1, 2.6.1.9). Catalysed by aspartate aminotransferase: MBMB1_1259, MBMB1_1394; histidinol-phosphate aminotransferase: hisC.

Coenzyme F430 biosynthesis, sirohydrochlorin => coenzyme F430 (module M00836, partly present):
(1) Sirohydrochlorin <=> Nickel-sirohydrochlorin. Sirohydrochlorin + Nickel(2+) <=> Nickel-sirohydrochlorin + 2 H+ (R11626, EC 4.99.1.11). Catalysed by sirohydrochlorin cobalto/nickelchelatase: MBMB1_1943.
(2) Nickel-sirohydrochlorin <=> Nickel-sirohydrochlorin a,c-diamide. Reaction R11627. No gene is listed for this step.
(3) Nickel-sirohydrochlorin a,c-diamide <=> 15,17(3)-Seco-F430-17(3)-acid. ATP + Nickel-sirohydrochlorin a,c-diamide + 3 Reduced acceptor + H2O <=> ADP + Orthophosphate + 15,17(3)-Seco-F430-17(3)-acid + 3 Acceptor (R11628, EC 6.3.3.7). Catalysed by Ni-sirohydrochlorin a,c-diamide reductive cyclase subunit CfbC: nifH2 (MBMB1_0311); Ni-sirohydrochlorin a,c-diamide reductive cyclase subunit CfbD: MBMB1_0045.
(4) 15,17(3)-Seco-F430-17(3)-acid <=> Coenzyme F430. 15,17(3)-Seco-F430-17(3)-acid + ATP <=> Coenzyme F430 + ADP + Orthophosphate (R11629, EC 6.4.1.9). Catalysed by coenzyme F430 synthetase: MBMB1_0355.

UDP-GalNAc biosynthesis, Fru-6P => UDP-GalNAc (module M01002, partly present):
(1) D-Fructose 6-phosphate <=> D-Glucosamine 6-phosphate. Reaction R00768 (glmS, MBMB1_0678), as in step 1 of module M00909.
(2) D-Glucosamine 6-phosphate <=> D-Galactosamine 6-phosphate. Reaction R12220. No gene is listed for this step.
(3) D-Galactosamine 6-phosphate <=> alpha-D-Galactosamine 1-phosphate. Reaction R12221. No gene is listed for this step.
(4) alpha-D-Galactosamine 1-phosphate <=> N-Acetyl-alpha-D-galactosamine 1-phosphate. Acetyl-CoA + alpha-D-Galactosamine 1-phosphate <=> CoA + N-Acetyl-alpha-D-galactosamine 1-phosphate (R12242, EC 2.3.1.276). Catalysed by UDP-N-acetylglucosamine diphosphorylase / glucose-1-phosphate thymidylyltransferase / UDP-N-acetylgalactosamine diphosphorylase / glucosamine-1-phosphate N-acetyltransferase / galactosamine-1-phosphate N-acetyltransferase: glmU.
(5) N-Acetyl-alpha-D-galactosamine 1-phosphate <=> UDP-N-acetyl-D-galactosamine. UTP + N-Acetyl-alpha-D-galactosamine 1-phosphate <=> Diphosphate + UDP-N-acetyl-D-galactosamine (R10183, EC 2.7.7.83). Catalysed by UDP-N-acetylglucosamine diphosphorylase / glucose-1-phosphate thymidylyltransferase / UDP-N-acetylgalactosamine diphosphorylase / glucosamine-1-phosphate N-acetyltransferase / galactosamine-1-phosphate N-acetyltransferase: glmU.

Serine biosynthesis, glycerate-3P => serine (module M00020, partly present):
(1) 3-Phospho-D-glycerate <=> 3-Phosphonooxypyruvate. 3-Phospho-D-glycerate + NAD+ <=> 3-Phosphonooxypyruvate + NADH + H+ (R01513, EC 1.1.1.95). Catalysed by D-3-phosphoglycerate dehydrogenase / 2-oxoglutarate reductase: serA (MBMB1_1587).
(2) 3-Phosphonooxypyruvate <=> O-Phospho-L-serine. Reaction R04173. No gene is listed for this step.
(3) O-Phospho-L-serine <=> L-Serine. O-Phospho-L-serine + H2O <=> L-Serine + Orthophosphate (R00582, EC 3.1.3.3). Catalysed by phosphoserine phosphatase: MBMB1_0294.

Polyamine biosynthesis, arginine => agmatine => putrescine => spermidine (module M00133, partly present):
(1) L-Arginine <=> Agmatine. L-Arginine <=> Agmatine + CO2 (R00566, EC 4.1.1.19). Catalysed by arginine decarboxylase: pdaD (MBMB1_0352).
(2) Agmatine <=> Putrescine. Agmatine + H2O <=> Putrescine + Urea (R01157, EC 3.5.3.11). Catalysed by agmatinase: MBMB1_0350.
(3) New starting compound: S-Adenosyl-L-methionine <=> S-Adenosylmethioninamine. Reaction R00178. No gene is listed for this step.
(4) S-Adenosylmethioninamine + Putrescine <=> Spermidine. Reaction R01920. No gene is listed for this step.

UDP-Glc biosynthesis, Glc => UDP-Glc (module M00549, partly present):
(1) alpha-D-Glucose <=> alpha-D-Glucose 6-phosphate. Reaction R01786 or R02189. No gene is listed for this step.
(2) alpha-D-Glucose 6-phosphate <=> D-Glucose 1-phosphate. D-Glucose 1-phosphate <=> alpha-D-Glucose 6-phosphate (R00959, EC 5.4.2.2). Catalysed by phosphomannomutase / phosphoglucomutase: glmM1 (MBMB1_0168).
(3) D-Glucose 1-phosphate <=> UDP-glucose. UTP + D-Glucose 1-phosphate <=> Diphosphate + UDP-glucose (R00289, EC 2.7.7.9). Catalysed by UTP--glucose-1-phosphate uridylyltransferase: yngB (MBMB1_0303).

UDP-GalNAcA biosynthesis, UDP-GlcNAc => UDP-GalNAcA (module M01036, partly present):
(1) UDP-N-acetyl-alpha-D-glucosamine <=> UDP-N-acetyl-2-amino-2-deoxy-D-glucuronate. Reaction R00421. No gene is listed for this step.
(2) UDP-N-acetyl-2-amino-2-deoxy-D-glucuronate <=> UDP-N-acetyl-D-galactosaminuronic acid (R08706, EC 5.1.3.45). Catalysed by UDP-N-acetylglucosamine/UDP-N-acetyl-alpha-D-glucosaminouronate 4-epimerase: MBMB1_1104.
(3) From the substrate of step 1: UDP-N-acetyl-alpha-D-glucosamine <=> UDP-N-acetyl-D-galactosamine (R00418, EC 5.1.3.7). Catalysed by UDP-N-acetylglucosamine/UDP-N-acetyl-alpha-D-glucosaminouronate 4-epimerase: MBMB1_1104.
(4) UDP-N-acetyl-D-galactosamine <=> UDP-N-acetyl-D-galactosaminuronic acid. Reaction R06894. No gene is listed for this step.

Further reactions:
3-Oxohexanoyl-CoA <=> Butanoyl-CoA + Acetyl-CoA. Acetyl-CoA + Butanoyl-CoA <=> CoA + 3-Oxohexanoyl-CoA (R01177, EC 2.3.1.9). Catalysed by acetyl-CoA C-acetyltransferase: MBMB1_0743.
2-Hydroxymuconate <=> gamma-Oxalocrotonate (R03966, EC 5.3.2.6). Catalysed by 4-oxalocrotonate tautomerase: MBMB1_0886.
2-Hydroxy-5-methyl-cis,cis-muconate <=> 2-Oxo-5-methyl-cis-muconate (R05389, EC 5.3.2.6). Catalysed by 4-oxalocrotonate tautomerase: MBMB1_0886.
Dolichyl phosphate <=> N-Acetyl-D-glucosaminyldiphosphodolichol. UDP-N-acetyl-alpha-D-glucosamine + Dolichyl phosphate <=> UMP + N-Acetyl-D-glucosaminyldiphosphodolichol (R05969, EC 2.7.8.15). Catalysed by UDP-N-acetylglucosamine--dolichyl-phosphate N-acetylglucosaminephosphotransferase: MBMB1_1079.
2-Oxoglutarate <=> L-Glutamate. L-Glutamate + NADP+ + H2O <=> 2-Oxoglutarate + Ammonia + NADPH + H+ (R00248, EC 1.4.1.4). Catalysed by glutamate dehydrogenase (NADP+): gdh (MBMB1_0817).
7,8-Dihydroneopterin <=> 6-(Hydroxymethyl)-7,8-dihydropterin. 7,8-Dihydroneopterin <=> Glycolaldehyde + 6-(Hydroxymethyl)-7,8-dihydropterin (R03504, EC 4.1.2.25). Catalysed by dihydroneopterin aldolase: MBMB1_0213.
6-(Hydroxymethyl)-7,8-dihydropterin <=> 6-Hydroxymethyl-7,8-dihydropterin diphosphate. ATP + 6-(Hydroxymethyl)-7,8-dihydropterin <=> AMP + 6-Hydroxymethyl-7,8-dihydropterin diphosphate (R03503, EC 2.7.6.3). Catalysed by 2-amino-4-hydroxy-6-hydroxymethyldihydropteridine diphosphokinase: mptE (MBMB1_1467).
L-Methionine <=> S-Adenosyl-L-methionine. Orthophosphate + Diphosphate + S-Adenosyl-L-methionine <=> ATP + L-Methionine + H2O (R00177, EC 2.5.1.6). Catalysed by S-adenosylmethionine synthetase: mat (MBMB1_1964).
S-Methyl-5-thio-D-ribose 1-phosphate <=> S-Methyl-5-thio-D-ribulose 1-phosphate (R04420, EC 5.3.1.23). Catalysed by methylthioribose-1-phosphate isomerase: MBMB1_1283.
L-2-Aminoadipate <=> 2-Oxoadipate. L-2-Aminoadipate + 2-Oxoglutarate <=> 2-Oxoadipate + L-Glutamate (R01939, EC 2.6.1.39). Catalysed by 2-aminoadipate transaminase: MBMB1_1262.
Glycine <=> L-Serine. 5,10-Methylenetetrahydrofolate + Glycine + H2O <=> Tetrahydrofolate + L-Serine (R00945, EC 2.1.2.1). Catalysed by glycine hydroxymethyltransferase: glyA (MBMB1_1959).
2-Phosphoglycolate <=> Glycolate. 2-Phosphoglycolate + H2O <=> Glycolate + Orthophosphate (R01334, EC 3.1.3.18). Catalysed by phosphoglycolate phosphatase: MBMB1_0064; phosphoglycolate phosphatase: MBMB1_0434.
Glyoxylate + L-Glutamate <=> 2-Oxoglutarate + Glycine. Glycine + 2-Oxoglutarate <=> Glyoxylate + L-Glutamate (R00372, EC 2.6.1.-). Catalysed by 2-aminoadipate transaminase: MBMB1_1262.
Glyoxylate <=> Glycine. L-Alanine + Glyoxylate <=> Pyruvate + Glycine (R00369, EC 2.6.1.-). Catalysed by 2-aminoadipate transaminase: MBMB1_1262.
Glycine <=> Ammonia. Glycine + Tetrahydrofolate + NAD+ <=> 5,10-Methylenetetrahydrofolate + Ammonia + CO2 + NADH + H+ (R01221, EC 1.4.1.27). Catalysed by dihydrolipoyl dehydrogenase: MBMB1_0277.
D-Ribulose 1-phosphate <=> Glycerone phosphate. D-Ribulose 1-phosphate <=> Glycerone phosphate + Glycolaldehyde (R12696, EC 4.1.2.17). Catalysed by L-fuculose-phosphate aldolase: MBMB1_2028.
Adenylyl-[sulfur-carrier protein] <=> Thiocarboxy-[sulfur-carrier protein]. [Enzyme]-S-sulfanylcysteine + Adenylyl-[sulfur-carrier protein] + Reduced acceptor <=> AMP + Thiocarboxy-[sulfur-carrier protein] + [Enzyme]-cysteine + Acceptor (R07461, EC 2.8.1.4). Catalysed by tRNA uracil 4-sulfurtransferase: thiI (MBMB1_1136).
1,4-Dihydroxy-2-naphthoate + all-trans-Polyprenyl diphosphate <=> Demethylmenaquinol. all-trans-Polyprenyl diphosphate + 1,4-Dihydroxy-2-naphthoate <=> Demethylmenaquinol + Diphosphate + CO2 (R10757, EC 2.5.1.74). Catalysed by 1,4-dihydroxy-2-naphthoate polyprenyltransferase: MBMB1_1263.
4-Hydroxy-3-polyprenylbenzoate <=> 2-Polyprenylphenol. 2-Polyprenylphenol + CO2 <=> 4-Hydroxy-3-polyprenylbenzoate (R04985, EC 4.1.1.98). Catalysed by flavin prenyltransferase: MBMB1_0919.
UDP-glucose <=> UDP-glucuronate. UDP-glucose + H2O + 2 NAD+ <=> UDP-glucuronate + 2 NADH + 2 H+ (R00286, EC 1.1.1.22). Catalysed by UDPglucose 6-dehydrogenase: udg (MBMB1_1455).
N-Succinyl-2-L-amino-6-oxoheptanedioate <=> N-Succinyl-LL-2,6-diaminoheptanedioate. N-Succinyl-LL-2,6-diaminoheptanedioate + 2-Oxoglutarate <=> N-Succinyl-2-L-amino-6-oxoheptanedioate + L-Glutamate (R04475, EC 2.6.1.17). Catalysed by acetylornithine/N-succinyldiaminopimelate aminotransferase: argD.
Adenosyl cobyrinate a,c diamide <=> Adenosyl cobyrinate hexaamide. Adenosyl cobyrinate a,c diamide + 4 L-Glutamine + 4 ATP + 4 H2O <=> Adenosyl cobyrinate hexaamide + 4 L-Glutamate + 4 Orthophosphate + 4 ADP (R05225, EC 6.3.5.10). Catalysed by adenosylcobyric acid synthase: cobQ (MBMB1_0521).
Adenosyl cobyrinate hexaamide <=> Adenosyl cobinamide. ATP + Adenosyl cobyrinate hexaamide + (R)-1-Aminopropan-2-ol <=> ADP + Orthophosphate + Adenosyl cobinamide (R07302, EC 6.3.1.10). Catalysed by adenosylcobinamide-phosphate synthase: MBMB1_2031.
Adenosyl cobyrinate hexaamide <=> Adenosyl cobinamide phosphate. Adenosyl cobyrinate hexaamide + D-1-Aminopropan-2-ol O-phosphate + ATP <=> Adenosyl cobinamide phosphate + ADP + Orthophosphate (R06529, EC 6.3.1.10). Catalysed by adenosylcobinamide-phosphate synthase: MBMB1_2031.
Adenosyl cobinamide phosphate <=> Adenosine-GDP-cobinamide. Adenosyl cobinamide phosphate + GTP <=> Adenosine-GDP-cobinamide + Diphosphate (R05222, EC 2.7.7.62). Catalysed by adenosylcobinamide-phosphate guanylyltransferase: MBMB1_1669.
Adenosine-GDP-cobinamide + alpha-Ribazole <=> Cobamide coenzyme. Cobamide coenzyme + GMP <=> Adenosine-GDP-cobinamide + alpha-Ribazole (R05223, EC 2.7.8.26). Catalysed by adenosylcobinamide-GDP ribazoletransferase: MBMB1_1642.
Phenylacetic acid <=> Phenylacetyl-CoA. ATP + Phenylacetic acid + CoA <=> AMP + Diphosphate + Phenylacetyl-CoA (R02539, EC 6.2.1.30). Catalysed by phenylacetate-CoA ligase: MBMB1_0903, paaK (MBMB1_1314).
L-Formylkynurenine <=> L-Kynurenine. L-Formylkynurenine + H2O <=> Formate + L-Kynurenine (R01959, EC 3.5.1.9). Catalysed by arylformamidase: MBMB1_2048.
L-Leucine <=> 4-Methyl-2-oxopentanoate. L-Leucine + 2-Oxoglutarate <=> 4-Methyl-2-oxopentanoate + L-Glutamate (R01090, EC 2.6.1.42). Catalysed by branched-chain amino acid aminotransferase: ilvE.
D-Mannose 6-phosphate <=> D-Mannose 1-phosphate (R01818, EC 5.4.2.8). Catalysed by phosphomannomutase / phosphoglucomutase: glmM1.
Oxaloacetate <=> L-Aspartate. L-Aspartate + 2-Oxoglutarate <=> Oxaloacetate + L-Glutamate (R00355, EC 2.6.1.1). Catalysed by aspartate aminotransferase: MBMB1_1259, MBMB1_1394.
Indoleglycerol phosphate <=> Indole. Indoleglycerol phosphate <=> Indole + D-Glyceraldehyde 3-phosphate (R02340, EC 4.2.1.20). Catalysed by tryptophan synthase alpha chain: trpA; tryptophan synthase beta chain: trpB1; tryptophan synthase beta chain: trpB2.
Nitrogen <=> Ammonia. 16 ATP + Nitrogen + 8 Reduced ferredoxin + 8 H+ + 16 H2O <=> 16 Orthophosphate + 16 ADP + 8 Oxidized ferredoxin + 2 Ammonia + Hydrogen (R05185, EC 1.18.6.1). Catalysed by nitrogenase molybdenum-iron protein alpha chain: nifD (MBMB1_0127), MBMB1_1161; nitrogenase iron protein NifH: nifH1 (MBMB1_0130), nifH3 (MBMB1_1163); nitrogenase molybdenum-iron protein beta chain: nifK (MBMB1_0126), MBMB1_1162.
7,8-Dihydroneopterin 3'-triphosphate <=> 6-Carboxy-5,6,7,8-tetrahydropterin. 7,8-Dihydroneopterin 3'-triphosphate + H2O <=> 6-Carboxy-5,6,7,8-tetrahydropterin + Acetaldehyde + Triphosphate (R09959, EC 4.1.2.50). Catalysed by 6-pyruvoyltetrahydropterin/6-carboxytetrahydropterin synthase: queD (MBMB1_1783).
6-Carboxy-5,6,7,8-tetrahydropterin <=> 7-Carboxy-7-carbaguanine. 6-Carboxy-5,6,7,8-tetrahydropterin <=> 7-Carboxy-7-carbaguanine + Ammonia (R10002, EC 4.3.99.3). Catalysed by 7-carboxy-7-deazaguanine synthase: MBMB1_1782.
7-Carboxy-7-carbaguanine <=> 7-Cyano-7-carbaguanine. 2 ATP + Ammonia + 7-Carboxy-7-carbaguanine <=> 2 AMP + 2 Diphosphate + 7-Cyano-7-carbaguanine (R09978, EC 6.3.4.20). Catalysed by 7-cyano-7-deazaguanine synthase: queC (MBMB1_1637).
Tetrahydrofolate + Acetyl-CoA <=> CO + 5-Methyltetrahydrofolate. Tetrahydrofolate + Acetyl-CoA <=> 5-Methyltetrahydrofolate + CoA + CO (R10243, EC 2.1.1.258, 2.3.1.169). Catalysed by acetyl-CoA decarbonylase/synthase, CODH/ACS complex subunit delta: cdhD; acetyl-CoA decarbonylase/synthase, CODH/ACS complex subunit gamma: cdhE.
IMP <=> Inosine. IMP + H2O <=> Inosine + Orthophosphate (R01126, EC 3.1.3.5). Catalysed by 5'/3'-nucleotidase: surE (MBMB1_2054).
AMP <=> Adenosine. AMP + H2O <=> Adenosine + Orthophosphate (R00183, EC 3.1.3.5). Catalysed by 5'/3'-nucleotidase: surE.
7,8-Dihydroneopterin 3'-triphosphate <=> 6-Pyruvoyltetrahydropterin. 7,8-Dihydroneopterin 3'-triphosphate <=> 6-Pyruvoyltetrahydropterin + Triphosphate (R04286, EC 4.2.3.12). Catalysed by 6-pyruvoyltetrahydropterin/6-carboxytetrahydropterin synthase: queD.
Ammonia <=> L-Glutamine. ATP + L-Glutamate + Ammonia <=> ADP + Orthophosphate + L-Glutamine (R00253, EC 6.3.1.2). Catalysed by glutamine synthetase: glnA1 (MBMB1_0148), glnA3 (MBMB1_0586), MBMB1_1213.
L-Aspartate <=> beta-Alanine. L-Aspartate <=> beta-Alanine + CO2 (R00489, EC 4.1.1.11, 4.1.1.15). Catalysed by glutamate decarboxylase: GAD2 (MBMB1_0906); tyrosine decarboxylase / aspartate 1-decarboxylase: mfnA.
O-Phospho-L-homoserine <=> L-Threonine. O-Phospho-L-homoserine + H2O <=> L-Threonine + Orthophosphate (R01466, EC 4.2.3.1). Catalysed by threonine synthase: thrC (MBMB1_1372).
1D-myo-Inositol 3-phosphate <=> myo-Inositol. 1D-myo-Inositol 3-phosphate + H2O <=> myo-Inositol + Orthophosphate (R01187, EC 3.1.3.25). Catalysed by myo-inositol-1(or 4)-monophosphatase: suhB (MBMB1_0353).
3'-Phosphoadenylyl sulfate <=> Sulfite. Thioredoxin + 3'-Phosphoadenylyl sulfate <=> Thioredoxin disulfide + Sulfite + Adenosine 3',5'-bisphosphate (R02021, EC 1.8.4.8). Catalysed by phosphoadenosine phosphosulfate reductase: MBMB1_1864.
Dihydrolipoylprotein <=> Lipoylprotein. Dihydrolipoylprotein + NAD+ <=> Lipoylprotein + NADH + H+ (R03815, EC 1.8.1.4). Catalysed by dihydrolipoyl dehydrogenase: MBMB1_0277.
2-Oxo-2,3-dihydrofuran-5-acetate <=> 3-Oxoadipate. 2-Oxo-2,3-dihydrofuran-5-acetate + H2O <=> 3-Oxoadipate (R02991, EC 3.1.1.24). Catalysed by 3-oxoadipate enol-lactonase: MBMB1_1022.
GMP <=> Guanosine. GMP + H2O <=> Guanosine + Orthophosphate (R01227, EC 3.1.3.5). Catalysed by 5'/3'-nucleotidase: surE.
4-Amino-5-hydroxymethyl-2-methylpyrimidine <=> 4-Amino-2-methyl-5-(phosphooxymethyl)pyrimidine. ATP + 4-Amino-5-hydroxymethyl-2-methylpyrimidine <=> ADP + 4-Amino-2-methyl-5-(phosphooxymethyl)pyrimidine (R03471, EC 2.7.1.49). Catalysed by hydroxymethylpyrimidine/phosphomethylpyrimidine kinase: MBMB1_0900.
4-Amino-5-hydroxymethyl-2-methylpyrimidine diphosphate + 4-Methyl-5-(2-phosphooxyethyl)thiazole <=> Thiamin monophosphate. 4-Amino-5-hydroxymethyl-2-methylpyrimidine diphosphate + 4-Methyl-5-(2-phosphooxyethyl)thiazole <=> Diphosphate + Thiamin monophosphate (R03223, EC 2.5.1.3). Catalysed by thiamine-phosphate diphosphorylase: MBMB1_0679.
L-Glutamate <=> 4-Aminobutanoate. L-Glutamate <=> 4-Aminobutanoate + CO2 (R00261, EC 4.1.1.15). Catalysed by glutamate decarboxylase: GAD2.
Phosphatidylserine <=> Phosphatidylethanolamine. Phosphatidylserine <=> Phosphatidylethanolamine + CO2 (R02055, EC 4.1.1.65). Catalysed by phosphatidylserine decarboxylase: psd (MBMB1_0209).
L-Arogenate <=> L-Phenylalanine. L-Arogenate <=> L-Phenylalanine + H2O + CO2 (R00691, EC 4.2.1.51). Catalysed by prephenate dehydratase: pheA.
D-Glucose 1-phosphate <=> D-Glucose 6-phosphate (R08639, EC 5.4.2.2). Catalysed by phosphomannomutase / phosphoglucomutase: glmM1.
Hexadecanoic acid <=> Palmitoyl-CoA. ATP + Hexadecanoic acid + CoA <=> AMP + Palmitoyl-CoA + Diphosphate (R01280, EC 6.2.1.3). Catalysed by long-chain-fatty-acid---CoA ligase: MBMB1_1798.
D-Ribose 5-phosphate <=> 5-Phospho-alpha-D-ribose 1-diphosphate. ATP + D-Ribose 5-phosphate <=> AMP + 5-Phospho-alpha-D-ribose 1-diphosphate (R01049, EC 2.7.6.1). Catalysed by ribose-phosphate pyrophosphokinase: prs (MBMB1_0525).
D-Ribose 5-phosphate + D-Glyceraldehyde 3-phosphate + L-Glutamine <=> Pyridoxal phosphate. D-Ribose 5-phosphate + D-Glyceraldehyde 3-phosphate + L-Glutamine <=> Pyridoxal phosphate + L-Glutamate + 3 H2O + Orthophosphate (R10089, EC 4.3.3.6). Catalysed by pyridoxal 5'-phosphate synthase pdxS subunit: pdxS1 (MBMB1_1139), pdxS3 (MBMB1_1433); pyridoxal 5'-phosphate synthase pdxT subunit: pdxT (MBMB1_1411).
2-Oxoadipate <=> Glutaryl-CoA. 2-Oxoadipate + CoA + NAD+ <=> Glutaryl-CoA + CO2 + NADH + H+ (R01933, EC 1.2.1.-). Catalysed by dihydrolipoyl dehydrogenase: MBMB1_0277.
CoA <=> Acyl-carrier protein. CoA + Apo-[acyl-carrier protein] <=> Adenosine 3',5'-bisphosphate + Acyl-carrier protein (R01625, EC 2.7.8.-). Catalysed by 4'-phosphopantetheinyl transferase: MBMB1_0831.
L-Glutamate <=> L-Glutamine. L-Glutamine + H2O <=> L-Glutamate + Ammonia (R00256, EC 3.5.1.2, 6.3.5.5). Catalysed by carbamoyl-phosphate synthase large subunit: carB; carbamoyl-phosphate synthase small subunit: carA; phosphoribosylformylglycinamidine synthase subunit PurQ / glutaminase: purQ.
2-Oxoglutaramate <=> 2-Oxoglutarate. 2-Oxoglutaramate + H2O <=> 2-Oxoglutarate + Ammonia (R00269, EC 3.5.1.3). Catalysed by omega-amidase: Nit2 (MBMB1_1037).
(4R)-4-Hydroxy-2-oxoglutarate <=> L-erythro-4-Hydroxyglutamate. L-erythro-4-Hydroxyglutamate + 2-Oxoglutarate <=> (4R)-4-Hydroxy-2-oxoglutarate + L-Glutamate (R05052, EC 2.6.1.1). Catalysed by aspartate aminotransferase: MBMB1_1259, MBMB1_1394.
Ammonia <=> Hydroxylamine. Ammonia + NAD+ + H2O <=> Hydroxylamine + NADH + H+ (R00143, EC 1.7.99.1). Catalysed by hydroxylamine reductase: hcp (MBMB1_0191).
Acetate <=> Acetyl-CoA. ATP + Acetate + CoA <=> ADP + Acetyl-CoA + Orthophosphate (R00229, EC 6.2.1.13). Catalysed by acetate---CoA ligase (ADP-forming): MBMB1_1225.
Acetate <=> Acetyl adenylate. ATP + Acetate <=> Diphosphate + Acetyl adenylate (R00316, EC 6.2.1.1). Catalysed by acetyl-CoA synthetase: Acsm5, acsA1, acsA3.
Acetyl adenylate <=> Acetyl-CoA. Acetyl adenylate + CoA <=> AMP + Acetyl-CoA (R00236, EC 6.2.1.1). Catalysed by acetyl-CoA synthetase: Acsm5, acsA1, acsA3.
Pyruvate <=> Acetyl phosphate. Pyruvate + Orthophosphate + Oxygen <=> Acetyl phosphate + Hydrogen peroxide + CO2 (R00207, EC 1.2.3.3). Catalysed by pyruvate oxidase: MBMB1_1304.
Pyruvate <=> L-Cysteine. L-Cysteine + H2O <=> Hydrogen sulfide + Pyruvate + Ammonia (R00782, EC 4.4.1.13). Catalysed by cysteine-S-conjugate beta-lyase: MBMB1_1156.
L-Cystine <=> Thiocysteine. L-Cystine + H2O <=> Pyruvate + Ammonia + Thiocysteine (R02408, EC 4.4.1.13). Catalysed by cysteine-S-conjugate beta-lyase: MBMB1_1156.
L-Cysteate <=> 3-Sulfopyruvate. L-Cysteate + 2-Oxoglutarate <=> 3-Sulfopyruvate + L-Glutamate (R02433, EC 2.6.1.1). Catalysed by aspartate aminotransferase: MBMB1_1259, MBMB1_1394.
3-Sulfinylpyruvate <=> 3-Sulfino-L-alanine. 3-Sulfino-L-alanine + 2-Oxoglutarate <=> 3-Sulfinylpyruvate + L-Glutamate (R02619, EC 2.6.1.1). Catalysed by aspartate aminotransferase: MBMB1_1259, MBMB1_1394.
L-Cysteine + [Enzyme]-cysteine <=> [Enzyme]-S-sulfanylcysteine. [Enzyme]-cysteine + L-Cysteine <=> [Enzyme]-S-sulfanylcysteine + L-Alanine (R07460, EC 2.8.1.7). Catalysed by cysteine desulfurase: MBMB1_1142, iscS1 (MBMB1_1144), iscS3 (MBMB1_1155).
3-Sulfino-L-alanine <=> Hypotaurine. 3-Sulfino-L-alanine <=> Hypotaurine + CO2 (R02466, EC 4.1.1.15). Catalysed by glutamate decarboxylase: GAD2.
Taurine <=> L-Cysteate. L-Cysteate <=> Taurine + CO2 (R01682, EC 4.1.1.15). Catalysed by glutamate decarboxylase: GAD2.
Mercaptopyruvate <=> L-Cysteine. L-Cysteine + 2-Oxoglutarate <=> Mercaptopyruvate + Glutamate (R00896, EC 2.6.1.1). Catalysed by aspartate aminotransferase: MBMB1_1259, MBMB1_1394.
Phosphoenolpyruvate <=> Enolpyruvoyl-2-diphospho-5'-guanosine. Phosphoenolpyruvate + GTP <=> Enolpyruvoyl-2-diphospho-5'-guanosine + Diphosphate (R12646, EC 2.7.7.105). Catalysed by 2-phospho-L-lactate/phosphoenolpyruvate guanylyltransferase: cofC.
Enolpyruvoyl-2-diphospho-5'-guanosine <=> Dehydro coenzyme F420-0. Enolpyruvoyl-2-diphospho-5'-guanosine + 7,8-Didemethyl-8-hydroxy-5-deazariboflavin <=> GMP + Dehydro coenzyme F420-0 (R12648, EC 2.7.8.28). Catalysed by LPPG:FO 2-phospho-L-lactate transferase: cofD.
2-Oxoglutarate <=> Succinyl-CoA. 2-Oxoglutarate + CoA + NAD+ <=> Succinyl-CoA + CO2 + NADH + H+ (R08549, EC 1.2.1.105). Catalysed by dihydrolipoyl dehydrogenase: MBMB1_0277.
D-Glutamate <=> D-Glutamine. D-Glutamine + H2O <=> D-Glutamate + Ammonia (R01579, EC 3.5.1.2). Catalysed by phosphoribosylformylglycinamidine synthase subunit PurQ / glutaminase: purQ.
5'-Methylthioadenosine <=> 5'-S-Methyl-5'-thioinosine. 5'-Methylthioadenosine + H2O <=> 5'-S-Methyl-5'-thioinosine + Ammonia (R09660, EC 3.5.4.31). Catalysed by 5-methylthioadenosine/S-adenosylhomocysteine deaminase: mtaD (MBMB1_0063).
5'-S-Methyl-5'-thioinosine <=> S-Methyl-5-thio-D-ribose 1-phosphate. 5'-S-Methyl-5'-thioinosine + Orthophosphate <=> Hypoxanthine + S-Methyl-5-thio-D-ribose 1-phosphate (R09668, EC 2.4.2.44). Catalysed by 5'-methylthioinosine phosphorylase: MBMB1_1439.
